One subsystem of Path2Models BMID000000141484, a genome-scale metabolic model of Sulfolobus acidocaldarius (strain ATCC 33909 / DSM 639 / JCM 8929 / NBRC 15157 / NCIMB 11770): 1 reaction and 1 gene.
The model assigns no subsystems; reactions are grouped by the KEGG pathway of their KEGG reaction, so a group may be only a fragment of its pathway. Arrows are two-way because the pipeline did not curate directions.

1. 1-Acyl-glycerone-3-phosphate:long-chain-alcohol O-3-phospho-2-oxopropanyltransferase, EC 2.5.1.26
   1-acylglycerone 3-phosphate + fatty alcohol <=> Long-chain acid anion + O-alkylglycerone phosphate  (intracellular)
   Genes: SACI_RS05665 [Saci_1188]

Subsystem: Ether lipid metabolism